Biotin metabolism in Fusobacterium periodonticum ATCC 33693
Subsystem of 546275.3 (emmamglass/ProbioticsAndWomensHealth), a genome-scale metabolic model of Fusobacterium periodonticum ATCC 33693. It holds 7 reactions and 7 genes.
The model file names no subsystems; reactions are grouped by the subsystem or pathway that their identifiers have in BiGG, VMH, KEGG or MetaCyc, so a group may be only a fragment of its pathway.
Identifiers like phei:NCTC12003_02897 are KEGG genes, often of other species, which seem to stand in for this genome's matching genes.

1. S-Adenosyl-L-Methionine:Malonyl-Coa O-Methyltransferase (rxn16385_c), EC 2.1.1.197
   Malonyl-CoA + S-Adenosyl-L-methionine <=> Malonyl-CoA methyl ester + S-Adenosyl-homocysteine  (cytosol)
   Genes: phei:NCTC12003_02897 or fpei:C4N17_03670

2. Pimelyl-[Acyl-Carrier Protein] Methyl Ester Hydrolase (rxn16573_c), EC 3.1.1.85
   O-[S-(6-methoxycarbonylhexanoyl)pantetheine-4'-phosphoryl]-L-serine(1-) residue + H2O <=> 7-Hydroxy-7-oxoheptanoyl-[acyl-carrier protein] + Methanol  (cytosol)
   Genes: fpei:C4N17_03675

3. Biotin:CoA ligase (AMP-forming) (rxn00792_c), EC 6.2.1.11, 6.3.4.10, 6.3.4.11
   BIOT + ATP => Biotinyl-5-AMP + PPi  (cytosol)
   Genes: fpd:CTM68_08725

4. Biotinyl-5'-AMP:apo-[carboxylase] ligase (AMP-forming) (rxn06864_c), EC 6.3.4.10, 6.3.4.11, 6.3.4.15
   Apo-[carboxylase] + Biotinyl-5-AMP <=> Holo-[carboxylase] + AMP + 2 H+  (cytosol)
   Genes: fpd:CTM68_08725

5. 6-Carboxyhexanoyl-Coa:L-Alanine C-Carboxyhexanoyltransferase (Decarboxylating) (rxn02297_c), EC 2.3.1.47
   Pimeloyl-CoA + L-Alanine + H+ <=> 8-Amino-7-oxononanoate + CoA + CO2  (cytosol)
   Genes: fpei:C4N17_03680

6. 7,8-diaminonanoate transaminase (rxn27779_c), EC 2.6.1.62
   S-Adenosyl-L-methionine + 8-Amino-7-oxononanoate <=> 7-8-Diaminononanoate + S-Adenosyl-4-methylthio-2-oxobutanoate  (cytosol)
   Genes: fpd:CTM68_09575

7. 7,8-Diaminononanoate:carbon-dioxide cyclo-ligase (rxn27785_c), EC 6.3.3.3
   ATP + CO2 + 7-8-Diaminononanoate => Dethiobiotin + ADP + Phosphate + 3 H+  (cytosol)
   Genes: fpd:CTM68_09570